One subsystem of SRR9274695.asm1 (Gibbons-Lab/2021_microbiome_course_data), a genome-scale metabolic model of an organism or community that the file does not name: 8 reactions and 7 genes.
The model file names no subsystems; reactions are grouped by the subsystem or pathway that their identifiers have in BiGG, VMH, KEGG or MetaCyc, so a group may be only a fragment of its pathway.

reaction | equation | compartment | EC | gene rule | PMID
Acetolactate synthase | H+ + Pyruvate + Thiamine diphosphate → CO2 + Hydroxy ethyl Thiamin diphosphate | cytosol | 2.2.1.6 | k141_381_13 | -
FADH2 dehydrogenase (menaquinone 7 as acceptor) | FADH2 + Menaquinone 7 → FAD + Menaquinol 7 | cytosol | - | k141_337_18 | -
Isocitrate:NADP+ oxidoreductase (decarboxylating) | Isocitrate + NADP+ ⇌ H+ + NADPH + Oxalosuccinate | cytosol | - | k141_171_51 | -
Oxalosuccinate carboxy-lyase (2-oxoglutarate-forming) | H+ + Oxalosuccinate → 2-Oxoglutarate + CO2 | cytosol | - | k141_171_51 | -
Phosphofructokinase (s7p) | ATP + Sedoheptulose 7-phosphate → ADP + Sedoheptulose 1,7-bisphosphate + H+ | cytosol | - | k141_171_43 | -
Pyruvate:menaquinone oxidoreductase | H2O + Menaquinone 7 + Pyruvate → Acetate + CO2 + Menaquinol 7 | cytosol | - | k141_334_32 | -
Acetyl-CoA synthetase | Acetate + ATP + CoA → Acetyl-CoA + AMP + Diphosphate | cytosol | - | k141_194_13 | -
Succinate dehydrogenase dehydrogenase (menaquinone 8 as acceptor) | FAD + 2 H+ + Menaquinone 7 + Succinate → FADH2 + Fumarate + Menaquinol 7 | cytosol | - | k141_324_12 | -

Genes: k141_381_13, k141_194_13, k141_337_18, k141_171_51, k141_171_43, k141_334_32, k141_324_12

Subsystem: Energy Production and Conversion